One subsystem of AGORA2 Staphylococcus aureus PPUKM 261 2009, a genome-scale metabolic model of Staphylococcus aureus PPUKM 261 2009, version 2.01: 24 reactions and 11 genes.

1. Hydroxybenzoate octaprenyltransferase, EC 2.5.1.39
   4-hydroxybenzoate + all-trans-Octaprenyl diphosphate => 3-Octaprenyl-4-hydroxybenzoate + Diphosphate  (cytosol)

2. Octaprenyl-hydroxybenzoate decarboxylase, EC 4.1.1.-
   3-Octaprenyl-4-hydroxybenzoate + H+ => 2-Octaprenylphenol + CO2  (cytosol)

3. 2-Octaprenylphenol hydroxylase (anaerobic)
   2-Octaprenylphenol + 2 ATP + 3 H2O + NAD+ => 2-Octaprenyl-6-hydroxyphenol + 2 ADP + 3 H+ + NADH + 2 phosphate  (cytosol)

4. 2-octaprenyl-6-hydroxyphenol methylase, EC 2.1.1.222, 2.1.1.64
   2-Octaprenyl-6-hydroxyphenol + S-Adenosyl-L-methionine => 2-Octaprenyl-6-methoxyphenol + S-Adenosyl-L-homocysteine + H+  (cytosol)

5. 2-octaprenyl-6-methoxyphenol hydroxylase (anaerobic), EC 1.14.13.-
   2-Octaprenyl-6-methoxyphenol + 2 ATP + 3 H2O + NAD+ => 2-Octaprenyl-6-methoxy-1,4-benzoquinol + 2 ADP + 3 H+ + NADH + 2 phosphate  (cytosol)

6. 2-Octaprenyl-6-methoxy-benzoquinol methylase, EC 2.1.1.201
   2-Octaprenyl-6-methoxy-1,4-benzoquinol + S-Adenosyl-L-methionine => 2-Octaprenyl-3-methyl-6-methoxy- 1,4-benzoquinol + S-Adenosyl-L-homocysteine + H+  (cytosol)

7. 2-Octaprenyl-3-methyl-6-methoxy-1,4-benzoquinol hydroxylase (anaerobic), EC 1.14.13.-
   2-Octaprenyl-3-methyl-6-methoxy- 1,4-benzoquinol + 2 ATP + 3 H2O + NAD+ => 2-Octaprenyl-3-methyl-5-hydroxy-6-methoxy-1,4-benzoquinol + 2 ADP + 3 H+ + NADH + 2 phosphate  (cytosol)

8. 3-Dimethylubiquinonol 3-methyltransferase, EC 2.1.1.64
   2-Octaprenyl-3-methyl-5-hydroxy-6-methoxy-1,4-benzoquinol + S-Adenosyl-L-methionine => S-Adenosyl-L-homocysteine + H+ + Ubiquinol-8  (cytosol)

9. S-adenosylmethione,2-demthylmenaquinone methyltransferase (menaquinone 7)
   S-Adenosyl-L-homocysteine + Menaquinol 7 + NADP+ => 2-Demethylmenaquinone 7 + S-Adenosyl-L-methionine + NADPH  (cytosol)

10. 1,4-dihydroxy-2-naphthoate polyprenyltransferase, EC 2.5.1.74
   2-Demethylmenaquinone 7 + CO2 + NADH + Diphosphate => 1,4-Dihydroxy-2-naphthoate + all-trans-Heptaprenyl diphosphate + NAD+  (cytosol)

11. 1,4-dihydroxy-2-naphthoate octaprenyltransferase
   1,4-Dihydroxy-2-naphthoate + all-trans-Octaprenyl diphosphate => 2-Demethylmenaquinone 8 + CO2 + H+ + Diphosphate  (cytosol)
   Genes: 1235275.3.1051.peg

12. S-adenosylmethione:2-demthylmenaquinone methyltransferase (menaquinone 8)
   2-Demethylmenaquinone 8 + S-Adenosyl-L-methionine <=> S-Adenosyl-L-homocysteine + H+ + Menaquinone 8  (cytosol)
   Genes: 1235275.3.272.peg or 1235275.3.1516.peg

13. 1,4-dihydroxy-2-naphthoate octaprenyltransferase, EC 2.5.1.74
   1,4-Dihydroxy-2-naphthoate + H+ + all-trans-Octaprenyl diphosphate => 2-Demethylmenaquinol 8 + CO2 + Diphosphate  (cytosol)

14. S-adenosylmethione:2-demthylmenaquinole methyltransferase (menaquinone 8), EC 2.1.1.163
   2-Demethylmenaquinol 8 + S-Adenosyl-L-methionine => S-Adenosyl-L-homocysteine + H+ + Menaquinol 8  (cytosol)

15. 2 succinyl 6 hydroxy 2 4 cyclohexadiene 1 carboxylate synthase, EC 4.2.99.20, 2.2.1.9
   2-Oxoglutarate + H+ + Isochorismate <=> 2-Succinyl-6-hydroxy-2,4-cyclohexadiene-1-carboxylate + CO2 + Pyruvate  (cytosol)

16. O-succinylbenzoate-CoA synthase, EC 4.2.1.-
   2-Succinyl-6-hydroxy-2,4-cyclohexadiene-1-carboxylate => H2O + o-Succinylbenzoate  (cytosol)
   Genes: 1235275.3.1847.peg

17. o-succinylbenzoate-CoA ligase, EC 6.2.1.26
   ATP + CoA + o-Succinylbenzoate => AMP + Diphosphate + O-Succinylbenzoyl-CoA  (cytosol)
   Genes: 1235275.3.1848.peg

18. 1,4-dihydroxy-2-naphthoyl-CoA synthase
   H+ + O-Succinylbenzoyl-CoA => 1,4-Dihydroxy-2-naphthoyl-CoA + H2O  (cytosol)
   Genes: C766_RS0105140

19. 1,4-dihydroxy-2-naphthoyl-CoA hydrolase
   1,4-Dihydroxy-2-naphthoyl-CoA + H2O => CoA + 1,4-Dihydroxy-2-naphthoate + H+  (cytosol)
   Genes: 1235275.3.950.peg

20. naphthoate synthase, EC 4.1.3.36
   O-Succinylbenzoyl-CoA => CoA + 1,4-Dihydroxy-2-naphthoate  (cytosol)
   Genes: 1235275.3.1055.peg

21. 4-hydroxybenzoate:pyruvate ligase, reversible
   4-hydroxybenzoate + Pyruvate <=> chorismate  (cytosol)

22. isochorismate synthase, EC 5.4.99.6
   chorismate <=> Isochorismate  (cytosol)
   Genes: 1235275.3.1052.peg

23. 2-succinyl-5-enolpyruvyl-6-hydroxy-3-cyclohexene-1-carboxylic-acid synthase, EC 2.2.1.9
   2-Oxoglutarate + H+ + Isochorismate => 2-Succinyl-5-enolpyruvyl-6-hydroxy-3-cyclohexene-1-carboxylate + CO2  (cytosol)
   Genes: 1235275.3.1053.peg

24. 2-succinyl-6-hydroxy-2,4-cyclohexadiene-1-carboxylate synthase, EC 4.2.99.20
   2-Succinyl-5-enolpyruvyl-6-hydroxy-3-cyclohexene-1-carboxylate => 2-Succinyl-6-hydroxy-2,4-cyclohexadiene-1-carboxylate + Pyruvate  (cytosol)
   Genes: 1235275.3.1054.peg

Genes: 1235275.3.272.peg, 1235275.3.1516.peg, 1235275.3.1051.peg, C766_RS0105140, 1235275.3.1052.peg, 1235275.3.950.peg, 1235275.3.1055.peg, 1235275.3.1053.peg, 1235275.3.1054.peg, 1235275.3.1848.peg, 1235275.3.1847.peg

Subsystem: Ubiquinone and other terpenoid-quinone biosynthesis